Fluorobenzoate degradation in Oligotropha carboxidovorans (strain ATCC 49405 / DSM 1227 / OM5)
Subsystem of Path2Models BMID000000142708, a genome-scale metabolic model of Oligotropha carboxidovorans (strain ATCC 49405 / DSM 1227 / OM5). It holds 2 reactions and 2 genes.
The model assigns no subsystems; reactions are grouped by the KEGG pathway of their KEGG reaction, so a group may be only a fragment of its pathway. Arrows are two-way because the pipeline did not curate directions.

reaction | equation | compartment | EC | gene rule | PMID
MNXR60665_i: 4-fluoromuconolactone lactonohydrolase | H2O + 4-Fluoromuconolactone <=> 2 H(+) + maleylacetate + fluoride | intracellular | 3.1.1.45 | OCA5_c10360 or OCA5_c10960 | -
MNXR60664_i: 5-fluoromuconolactone lactonohydrolase | H2O + 5-Fluoromuconolactone <=> 2 H(+) + maleylacetate + fluoride | intracellular | 3.1.1.45 | OCA5_c10360 or OCA5_c10960 | -

Genes: OCA5_c10360, OCA5_c10960